A KEGG organism pathway
Organism: Phaeobacter sp. LSS9 (Prokaryotes > Bacteria > Alphaproteobacteria > Phaeobacter)
Projected from a reference pathway through KEGG orthologs, so not all of it need apply to this organism.

## Reaction sequence 1 (genes listed for only part of it)
1) D-Erythrose 4-phosphate <=> 4-Phospho-D-erythronate. Reaction R01825. No gene is listed for this step.
2) 4-Phospho-D-erythronate <=> 2-Oxo-3-hydroxy-4-phosphobutanoate. Reaction R04210. No gene is listed for this step.
3) 2-Oxo-3-hydroxy-4-phosphobutanoate <=> O-Phospho-4-hydroxy-L-threonine. O-Phospho-4-hydroxy-L-threonine + 2-Oxoglutarate <=> 2-Oxo-3-hydroxy-4-phosphobutanoate + L-Glutamate (R05085, EC 2.6.1.52). Catalysed by phosphoserine aminotransferase: D1820_13060.
4) O-Phospho-4-hydroxy-L-threonine => 2-Amino-3-oxo-4-phosphonooxybutyrate. O-Phospho-4-hydroxy-L-threonine + NAD+ <=> 2-Amino-3-oxo-4-phosphonooxybutyrate + NADH + H+ (R05681, EC 1.1.1.262). Catalysed by 4-hydroxythreonine-4-phosphate dehydrogenase: pdxA (D1820_05350).
5) 2-Amino-3-oxo-4-phosphonooxybutyrate => 3-Amino-2-oxopropyl phosphate. 2-Amino-3-oxo-4-phosphonooxybutyrate <=> 3-Amino-2-oxopropyl phosphate + CO2 (R07406, EC 1.1.1.262). Catalysed by 4-hydroxythreonine-4-phosphate dehydrogenase: pdxA.
6) 3-Amino-2-oxopropyl phosphate => Pyridoxine phosphate. 3-Amino-2-oxopropyl phosphate + 1-Deoxy-D-xylulose 5-phosphate <=> Pyridoxine phosphate + Orthophosphate + 2 H2O (R05838, EC 2.6.99.2). Catalysed by pyridoxine 5-phosphate synthase: D1820_10580.
7) Pyridoxine phosphate => Pyridoxal phosphate. Pyridoxine phosphate + Oxygen <=> Hydrogen peroxide + Pyridoxal phosphate (R00278, EC 1.4.3.5). Catalysed by pyridoxamine 5'-phosphate oxidase: pdxH (D1820_04370).

## Further reactions
* O-Phospho-4-hydroxy-L-threonine => 4-Hydroxy-L-threonine. O-Phospho-4-hydroxy-L-threonine + H2O <=> 4-Hydroxy-L-threonine + Orthophosphate (R05086, EC 4.2.3.1). Catalysed by threonine synthase: D1820_16260.
* Pyridoxine <=> Pyridoxal. Pyridoxine + Oxygen <=> Pyridoxal + Hydrogen peroxide (R01711, EC 1.4.3.5). Catalysed by pyridoxamine 5'-phosphate oxidase: pdxH.
* Pyridoxamine phosphate => Pyridoxal phosphate. Pyridoxamine phosphate + H2O + Oxygen <=> Pyridoxal phosphate + Ammonia + Hydrogen peroxide (R00277, EC 1.4.3.5). Catalysed by pyridoxamine 5'-phosphate oxidase: pdxH.
* Pyridoxamine <=> Pyridoxal. Pyridoxamine + H2O + Oxygen <=> Pyridoxal + Ammonia + Hydrogen peroxide (R01710, EC 1.4.3.5). Catalysed by pyridoxamine 5'-phosphate oxidase: pdxH.

The pathway described above: Vitamin B6 metabolism - Phaeobacter sp. LSS9
KEGG pathway phq00750
Class: Metabolism > Metabolism of cofactors and vitamins
